One subsystem of unknown_taxon_SEED_model (freiburgermsu/CommScores), a genome-scale metabolic model of an organism or community that the file does not name: 17 reactions and 39 genes.
The model file names no subsystems; reactions are grouped by the subsystem or pathway that their identifiers have in BiGG, VMH, KEGG or MetaCyc, so a group may be only a fragment of its pathway.

1. L-Tyrosine:2-oxoglutarate aminotransferase, EC 2.6.1.1, 2.6.1.5, 2.6.1.57
   2-Oxoglutarate + L-Tyrosine ⇌ L-Glutamate + p-hydroxyphenylpyruvate  (cytosol)
   Genes: (SF1_S9_assembly.RAST.CDS.2107 or SF1_S9_assembly.RAST.CDS.2114 or SF1_S9_assembly.RAST.CDS.307 or SF1_S9_assembly.RAST.CDS.307_mRNA or SF1_S9_assembly.RAST.CDS.3983 or SF1_S9_assembly.RAST.CDS.5155 or SF1_S9_assembly.RAST.CDS.5155_mRNA or SF1_S9_assembly.RAST.CDS.629) or (SF1_S9_assembly.RAST.CDS.4381 or SF1_S9_assembly.RAST.CDS.4381_mRNA) or (SF1_S9_assembly.RAST.CDS.1533 or SF1_S9_assembly.RAST.CDS.1533_mRNA) or (SF1_S9_assembly.RAST.CDS.192 or SF1_S9_assembly.RAST.CDS.192_mRNA)

2. chorismate pyruvate-lyase (4-hydroxybenzoate-forming), EC 4.1.3.40
   Chorismate → Pyruvate + 4-Hydroxybenzoate  (cytosol)
   Genes: SF1_S9_assembly.RAST.CDS.4364 or SF1_S9_assembly.RAST.CDS.4364_mRNA

3. solanesyl-diphosphate:4-hydroxybenzoate nonaprenyltransferase, EC 2.5.1.39
   4-Hydroxybenzoate + Solanesyl diphosphate → PPi + H+ + Nonaprenyl-4-hydroxybenzoate  (cytosol)
   Genes: SF1_S9_assembly.RAST.CDS.4365 or SF1_S9_assembly.RAST.CDS.4365_mRNA

4. all trans octaprenyl diphosphate 4 hydroxybenzoate 3 octaprenyltransferase, EC 2.5.1.-, 2.5.1.39
   4-Hydroxybenzoate + Farnesylfarnesylgeraniol → PPi + H+ + 3-Octaprenyl-4-hydroxybenzoate  (cytosol)
   Genes: SF1_S9_assembly.RAST.CDS.4365 or SF1_S9_assembly.RAST.CDS.4365_mRNA

5. 3 octaprenyl 4 hydroxybenzoate carboxy lyase, EC 4.1.1.-
   H+ + 3-Octaprenyl-4-hydroxybenzoate → CO2 + 2-Octaprenylphenol  (cytosol)
   Genes: (SF1_S9_assembly.RAST.CDS.3116 or SF1_S9_assembly.RAST.CDS.3116_mRNA) or SF1_S9_assembly.RAST.CDS.3116

6. rxn03394, EC 1.14.13.-
   NADPH + O2 + H+ + 2-Octaprenylphenol → H2O + NADP + 2-Octaprenyl-6-hydroxyphenol  (cytosol)
   Genes: SF1_S9_assembly.RAST.CDS.1368

7. S adenosyl L methionine 3 all trans octaprenylbenzene 1 2 diol 2 O methyltransferase, EC 2.1.1.222
   S-Adenosyl-L-methionine + 2-Octaprenyl-6-hydroxyphenol ⇌ S-Adenosyl-homocysteine + H+ + 2-Octaprenyl-6-methoxyphenol  (cytosol)
   Genes: SF1_S9_assembly.RAST.CDS.1993 or SF1_S9_assembly.RAST.CDS.1993

8. 3-demethylubiquinone-9 3-o-methyltransferase, EC 2.1.1.64
   S-Adenosyl-L-methionine + 2-Octaprenyl-3-methyl-5-hydroxy-6-methoxy-1,4-benzoquinone ⇌ S-Adenosyl-homocysteine + H+ + Ubiquinone-8  (cytosol)
   Genes: SF1_S9_assembly.RAST.CDS.1993

9. rxn03396, EC 1.14.13.-
   NADPH + O2 + 2-Octaprenyl-6-methoxyphenol → H2O + NADP + H+ + 2-Octaprenyl-6-methoxy-1,4-benzoquinone  (cytosol)
   Genes: SF1_S9_assembly.RAST.CDS.1367 or SF1_S9_assembly.RAST.CDS.1367_mRNA

10. rxn03397_c0, EC 2.1.1.201
   S-Adenosyl-L-methionine + 2-Octaprenyl-6-methoxy-1,4-benzoquinone → S-Adenosyl-homocysteine + H+ + 2-Octaprenyl-3-methyl-6-methoxy-1,4-benzoquinone  (cytosol)
   Genes: SF1_S9_assembly.RAST.CDS.3106

11. 2 Octaprenyl 3 methyl 6 methoxy 1 4 benzoquinone NADPH2 oxygen oxidoreductase, EC 1.14.13.-
   NADPH + O2 + H+ + 2-Octaprenyl-3-methyl-6-methoxy-1,4-benzoquinone → H2O + NADP + 2-Octaprenyl-3-methyl-5-hydroxy-6-methoxy-1,4-benzoquinone  (cytosol)
   Genes: SF1_S9_assembly.RAST.CDS.5023 or SF1_S9_assembly.RAST.CDS.5023_mRNA

12. Chorismate hydroxymutase, EC 5.4.4.2, 5.4.99.6
   Chorismate ⇌ Isochorismate  (cytosol)
   Genes: SF1_S9_assembly.RAST.CDS.2013 or SF1_S9_assembly.RAST.CDS.4878 or (SF1_S9_assembly.RAST.CDS.2013 or SF1_S9_assembly.RAST.CDS.4878) or SF1_S9_assembly.RAST.CDS.4878

13. 2 succinyl 5 enolpyruvyl 6 hydroxy 3 cyclohexene 1 carboxylate synthase, EC 2.2.1.9
   2-Oxoglutarate + H+ + Isochorismate → CO2 + 2-Succinyl-5-enolpyruvyl-6-hydroxy-3-cyclohexene-1-carboxylate  (cytosol)
   Genes: SF1_S9_assembly.RAST.CDS.2012 or SF1_S9_assembly.RAST.CDS.2012_mRNA

14. 2-succinyl-6-hydroxy-2,4-cyclohexadiene-1-carboxylate synthase, EC 4.2.99.20
   2-Succinyl-5-enolpyruvyl-6-hydroxy-3-cyclohexene-1-carboxylate → Pyruvate + SHCHC  (cytosol)
   Genes: SF1_S9_assembly.RAST.CDS.2011 or SF1_S9_assembly.RAST.CDS.2011_mRNA

15. 1R 6R 6 hydroxy 2 succinylcyclohexa 2 4 diene 1 carboxylate hydrolyase 2 succinylbenzoate forming, EC 4.2.1.113
   SHCHC → H2O + Succinylbenzoate  (cytosol)
   Genes: SF1_S9_assembly.RAST.CDS.2009 or SF1_S9_assembly.RAST.CDS.2009_mRNA

16. O-Succinylbenzoate:CoA ligase (AMP-forming), EC 6.2.1.26
   ATP + CoA + Succinylbenzoate → PPi + AMP + H+ + Succinylbenzoyl-CoA  (cytosol)
   Genes: SF1_S9_assembly.RAST.CDS.2008 or SF1_S9_assembly.RAST.CDS.2008_mRNA

17. 4 2 carboxyphenyl 4 oxobutanoyl CoA dehydratase cyclizing, EC 4.1.3.36
   H+ + Succinylbenzoyl-CoA → H2O + 1,4-Dihydroxy-2-naphthoyl-CoA  (cytosol)
   Genes: SF1_S9_assembly.RAST.CDS.2010 or SF1_S9_assembly.RAST.CDS.2010_mRNA

Genes: SF1_S9_assembly.RAST.CDS.1993, SF1_S9_assembly.RAST.CDS.4365, SF1_S9_assembly.RAST.CDS.4365_mRNA, SF1_S9_assembly.RAST.CDS.3106, SF1_S9_assembly.RAST.CDS.2011, SF1_S9_assembly.RAST.CDS.2011_mRNA, SF1_S9_assembly.RAST.CDS.2107, SF1_S9_assembly.RAST.CDS.2114, SF1_S9_assembly.RAST.CDS.307, SF1_S9_assembly.RAST.CDS.307_mRNA, SF1_S9_assembly.RAST.CDS.3983, SF1_S9_assembly.RAST.CDS.5155, SF1_S9_assembly.RAST.CDS.5155_mRNA, SF1_S9_assembly.RAST.CDS.629, SF1_S9_assembly.RAST.CDS.4381, SF1_S9_assembly.RAST.CDS.4381_mRNA, SF1_S9_assembly.RAST.CDS.1533, SF1_S9_assembly.RAST.CDS.1533_mRNA, SF1_S9_assembly.RAST.CDS.192, SF1_S9_assembly.RAST.CDS.192_mRNA, SF1_S9_assembly.RAST.CDS.4364, SF1_S9_assembly.RAST.CDS.4364_mRNA, SF1_S9_assembly.RAST.CDS.5023, SF1_S9_assembly.RAST.CDS.5023_mRNA, SF1_S9_assembly.RAST.CDS.3116, SF1_S9_assembly.RAST.CDS.3116_mRNA, SF1_S9_assembly.RAST.CDS.2012, SF1_S9_assembly.RAST.CDS.2012_mRNA, SF1_S9_assembly.RAST.CDS.2010, SF1_S9_assembly.RAST.CDS.2010_mRNA, SF1_S9_assembly.RAST.CDS.1368, SF1_S9_assembly.RAST.CDS.2008, SF1_S9_assembly.RAST.CDS.2008_mRNA, SF1_S9_assembly.RAST.CDS.2013, SF1_S9_assembly.RAST.CDS.4878, SF1_S9_assembly.RAST.CDS.2009, SF1_S9_assembly.RAST.CDS.2009_mRNA, SF1_S9_assembly.RAST.CDS.1367, SF1_S9_assembly.RAST.CDS.1367_mRNA

Subsystem: Ubiquinone and other terpenoid-quinone biosynthesis